Cardiolipin Biosynthesis CL(14:0/18:4(6Z,9Z,12Z,15Z)/18:4(6Z,9Z,12Z,15Z)/14:0) (PW765706)

Organism: Escherichia coli
Category: Metabolic

Description:
Phospholipids are membrane components in E. coli. The major phospholipids of E. coli are phosphatidylethanolamine, phosphatidylglycerol, and cardiolipin. All phospholipids contain sn-glycerol-3-phosphate esterified with fatty acids at the sn-1 and sn-2 positions. The reaction starts from a glycerone phosphate (dihydroxyacetone phosphate) produced in glycolysis. The glycerone phosphate is transformed into an sn-glycerol 3-phosphate (glycerol 3 phosphate) by NADPH-driven glycerol-3-phosphate dehydrogenase. sn-Glycerol 3-phosphate is transformed to a 1-acyl-sn-glycerol 3-phosphate (lysophosphatidic acid). This can be achieved by an sn-glycerol-3-phosphate acyltransferase that interacts either with a long-chain acyl-CoA or with an acyl-[acp]. The 1-acyl-sn-glycerol 3-phosphate is transformed into a 1,2-diacyl-sn-glycerol 3-phosphate (phosphatidic acid) through a 1-acylglycerol-3-phosphate O-acyltransferase. This compound is then converted into a CPD-diacylglycerol through a CTP phosphatidate cytididyltransferase. CPD-diacylglycerol can be transformed either into an L-1-phosphatidylserine or an L-1-phosphatidylglycerol-phosphate through a phosphatidylserine synthase or a phosphatidylglycerophosphate synthase, respectively. The L-1-phosphatidylserine transforms into L-1-phosphatidylethanolamine through a phosphatidylserine decarboxylase. On the other hand, L-1-phosphatidylglycerol-phosphate gets transformed into an L-1-phosphatidyl-glycerol through a phosphatidylglycerophosphatase. These 2 products combine to produce a cardiolipin and an ethanolamine. The L-1 phosphatidyl-glycerol can also interact with cardiolipin synthase resulting in a glycerol and a cardiolipin.

References:
PMID 26443744